A KEGG organism pathway
Organism: Streptococcus ilei I-G2 (Prokaryotes > Bacteria > Bacilli > Streptococcus)
Derived from the reference map by orthology, which does not show that the pathway is active here.

Reaction sequence 1:
1. Acetyl-CoA <=> Acetyl phosphate. Acetyl-CoA + Orthophosphate <=> CoA + Acetyl phosphate (R00230, EC 2.3.1.8). Catalysed by phosphate acetyltransferase: eutD (N596_02285).
2. Acetyl phosphate <=> Acetate. ATP + Acetate <=> ADP + Acetyl phosphate (R00315, EC 2.7.2.1). Catalysed by acetate kinase: N596_08370.

Further reactions:
  Acetyl-CoA => Malonyl-CoA. ATP + Acetyl-CoA + HCO3- <=> ADP + Orthophosphate + Malonyl-CoA (R00742, EC 6.4.1.2). Catalysed by acetyl-CoA carboxylase, biotin carboxylase subunit: N596_09360; acetyl-CoA carboxylase carboxyl transferase subunit alpha: N596_09370; acetyl-CoA carboxylase carboxyl transferase subunit beta: N596_09365; acetyl-CoA carboxylase biotin carboxyl carrier protein: N596_09350.
  Phosphoenolpyruvate => Oxaloacetate. Orthophosphate + Oxaloacetate <=> H2O + Phosphoenolpyruvate + CO2 (R00345, EC 4.1.1.31). Catalysed by phosphoenolpyruvate carboxylase: N596_04285.
  Formate + Tetrahydrofolate => 10-Formyltetrahydrofolate. Tetrahydrofolate + Formate + ATP <=> ADP + Orthophosphate + 10-Formyltetrahydrofolate (R00943, EC 6.3.4.3). Catalysed by formate--tetrahydrofolate ligase: N596_02320, N596_05540.
  10-Formyltetrahydrofolate => 5,10-Methenyltetrahydrofolate. 5,10-Methenyltetrahydrofolate + H2O <=> 10-Formyltetrahydrofolate + H+ (R01655, EC 3.5.4.9). Catalysed by methylenetetrahydrofolate dehydrogenase (NADP+) / methenyltetrahydrofolate cyclohydrolase: N596_00355; methenyltetrahydrofolate cyclohydrolase: N596_05535.
  5,10-Methenyltetrahydrofolate => 5,10-Methylenetetrahydrofolate. 5,10-Methylenetetrahydrofolate + NADP+ <=> 5,10-Methenyltetrahydrofolate + NADPH (R01220, EC 1.5.1.5). Catalysed by methylenetetrahydrofolate dehydrogenase (NADP+) / methenyltetrahydrofolate cyclohydrolase: N596_00355.
  5,10-Methylenetetrahydrofolate => 5-Methyltetrahydrofolate. 5-Methyltetrahydrofolate + NAD+ <=> 5,10-Methylenetetrahydrofolate + NADH + H+ (R07168, EC 1.5.1.54). Catalysed by methylenetetrahydrofolate reductase (NADH): N596_05570.

Name of this pathway: Carbon fixation pathways in prokaryotes - Streptococcus ilei I-G2
KEGG pathway sig00720
Class: Metabolism > Energy metabolism

Carbon fixation is an important pathway for autotrophs living in various environments. Plants and cyanobacteria fix CO2 as organic compounds using solar energy mainly by the reductive pentose phosphate cycle (also called Calvin cycle, Calvin-Benson cycle, or Calvin-Benson-Bassham cycle). There are, at least, five additional carbon fixation pathways known to exist in autotrophic bacteria and archaea, which differ in reducing compounds, energy source, and oxygen sensitivity of enzymes. (i) The reductive citric acid cycle (Arnon-Buchanan cycle) is found in microaerophiles and anaerobes, such as green sulfur bacteria. In one complete turn of this cycle, four molecules of CO2 are fixed by the enzymes that are sensitive to oxygen, resulting in the production of one molecule of oxaloacetate, which is itself an intermediate of the cycle. (ii) The reductive acetyl-CoA pathway (Wood-Ljungdahl pathway) is found in strictly anaerobic bacteria and archaea (Proteobacteria, Planctomycetes, Spirochaetes, and Euryarchaeota), some of which are methane-forming. A bifunctional enzyme, carbon monoxide dehydrogenase/acetyl-CoA synthase, catalyzes the reactions from CO2 to CO and from CO2 to a methyl group, and then to generate acetyl-CoA. (iii) The 3-hydroxypropionate bicycle is found in some green non-sulphur bacteria of the family Chloroflexaceae. In one complete turn of this bicycle, three molecules of bicarbonate are converted into one molecule of pyruvate. In addition, this bicycle provides the secondary benefit of useful intermediates for biosynthesis: acetyl-CoA, glyoxylate, and succinyl-CoA. (iv) The hydroxypropionate-hydroxybutyrate cycle is found in aerobic Crenarchaeota, Acidianus, Metallosphaera, and Sulfolobales. Some of the intermediates and the carboxylation reactions are the same as in the 3-hydroxypropionate bicycle. One complete turn of this cycle generates two molecules of acetyl-CoA, one of which is reutilized in the the cycle and the other is removed for cell material biosynthesis. (v) The dicarboxylate-hydroxybutyrate cycle was named after its intermediates: succinate (a kind of dicarboxylate) and hydroxybutyrate. This cycle has been found only in Ignicoccus hospitals, a strictly anaerobic hyperthermophilic archaea. Recent genome study suggests that this cycle may exist in Desulfurococcales (to which Ignicoccus belongs) and Thermoproteales (a taxon close to the origin of archaea). The first half of the cycle, from acetyl-CoA to succinate-CoA, corresponds to the reductive citric acid cycle and the latter half of the cycle, from succinate-CoA to two molecules of acetyl-CoA, corresponds to the hydroxypropionate-hydroxybutyrate cycle.

Modules complete in this genome:
  Phosphate acetyltransferase-acetate kinase pathway, acetyl-CoA => acetate (M00579)
